Phenylalanine metabolism in Homo sapiens
Subsystem of blankName (saracardoso/Metabolic_Models), a genome-scale metabolic model of Homo sapiens. It holds 6 reactions and 3 genes.

reaction | equation | compartment | EC | gene rule | PMID
Phenylalanine Transaminase, Mitochondrial | AKG + phenylalanine <=> glutamate + phenylpyruvate | mitochondria | 2.6.1.58 | GOT2 or TAT | -
Formation of Phenyl-Lactate | NAD+ + Phenyllactate => H+ + NADH + phenylpyruvate | cytosol | 1.1.1.28 | - | - Closed in the default model.
Hydroxylation of 3- (3-Hydroxyphenyl)Propionate | H+ + NADPH + O2 + 3-(3-Hydroxy-Phenyl)Propionate => H2O + NADP+ + 3-(3-Hydroxy-Phenyl)Propionate Hydroxy Derivative | cytosol | 3.1.1.4 | - | 11375750
Glucuronidation of 3- (3-Hydroxyphenyl)Propionate Hydroxy Derivative | UDP-glucuronate + 3-(3-Hydroxy-Phenyl)Propionate Hydroxy Derivative => H+ + UDP + 3-(3-Hydroxy-Phenyl)Propionate Hydroxy Derivative Glucuronide | cytosol | - | - | 11375750
Phenylacetate Coenzyme A Ligase, Mitochondrial | ATP + CoA + phenylacetate => AMP + PPi + phenylacetyl-CoA | mitochondria | - | - | - Closed in the default model.
Glycine-N-Acetyltransferase | glycine + phenylacetyl-CoA => CoA + H+ + phenylacetylglycine | mitochondria | - | GLYAT | 18854818, 21591676 Closed in the default model.

Genes: GOT2, TAT, GLYAT